Cholesterol metabolism in Lactobacillus brevis subsp gravesensis ATCC 27305
Subsystem of AGORA2 Lactobacillus brevis subsp gravesensis ATCC 27305, a genome-scale metabolic model of Lactobacillus brevis subsp gravesensis ATCC 27305, version 2.01. It holds 4 reactions and 2 genes.
Reactions are grouped by the subsystem they have in other AGORA2 strains.

1. Dimethylallyltranstransferase, EC 2.5.1.1
   Dimethylallyl diphosphate + Isopentenyl diphosphate → Geranyl diphosphate + Diphosphate  (cytoplasm)
   Genes: 525310.3.peg.2354

2. Geranyltranstransferase, EC 2.5.1.10
   Geranyl diphosphate + Isopentenyl diphosphate → Farnesyl diphosphate + Diphosphate  (cytoplasm)
   Genes: 525310.3.peg.2354

3. Farnesyltranstransferase, EC 2.5.1.29
   Farnesyl diphosphate + Isopentenyl diphosphate → 2-trans,6-trans,10-trans-geranylgeranyl diphosphate(3-) + Diphosphate  (cytoplasm)
   Genes: 525310.3.peg.2671

4. (R)-Mevalonate:NADP+ Oxidoreductase (Coa Acylating), EC 1.1.1.34
   CoA + (R)-mevalonate + 2 NADP+ ⇌ 2 H+ + Hydroxymethylglutaryl-CoA + 2 NADPH  (cytoplasm)